Carbon fixation in photosynthetic organisms - Campylobacter lari subsp. concheus LMG 11760
KEGG pathway cll00710
Organism: Campylobacter lari subsp. concheus LMG 11760 (Prokaryotes > Bacteria > Campylobacterota > Campylobacter)
Derived from the reference map by orthology, which does not show that the pathway is active here.
Only part of this genome's gene assignments is listed here.
Class: Metabolism > Energy metabolism

Reductive pentose phosphate cycle (Calvin cycle) (module M00165, partly present)
(1) CO2 + D-Ribulose 1,5-bisphosphate => 3-Phospho-D-glycerate. Reaction R00024.
(2) 3-Phospho-D-glycerate => 3-Phospho-D-glyceroyl phosphate. ATP + 3-Phospho-D-glycerate <=> ADP + 3-Phospho-D-glyceroyl phosphate (R01512, EC 2.7.2.3). Catalysed by phosphoglycerate kinase: pgk (CONCH_0419).
(3) 3-Phospho-D-glyceroyl phosphate => D-Glyceraldehyde 3-phosphate. D-Glyceraldehyde 3-phosphate + Orthophosphate + NAD+ <=> 3-Phospho-D-glyceroyl phosphate + NADH + H+ (R01061, EC 1.2.1.12). Catalysed by glyceraldehyde 3-phosphate dehydrogenase (phosphorylating): gapA (CONCH_0420).
(4) D-Glyceraldehyde 3-phosphate <=> Glycerone phosphate (R01015, EC 5.3.1.1). Catalysed by triosephosphate isomerase (TIM): tpiA (CONCH_0418).
(5) D-Glyceraldehyde 3-phosphate + Glycerone phosphate => D-Fructose 1,6-bisphosphate. D-Fructose 1,6-bisphosphate <=> Glycerone phosphate + D-Glyceraldehyde 3-phosphate (R01068, EC 4.1.2.13). Catalysed by fructose-bisphosphate aldolase, class II: fbaA (CONCH_0863).
(6) D-Fructose 1,6-bisphosphate => D-Fructose 6-phosphate. D-Fructose 1,6-bisphosphate + H2O <=> D-Fructose 6-phosphate + Orthophosphate (R00762, EC 3.1.3.11). Catalysed by fructose-1,6-bisphosphatase I: fbp (CONCH_0734).
(7) D-Fructose 6-phosphate + D-Glyceraldehyde 3-phosphate <=> D-Erythrose 4-phosphate + D-Xylulose 5-phosphate (R01067, EC 2.2.1.1). Catalysed by transketolase: tkt (CONCH_0112).
(8) D-Erythrose 4-phosphate + Glycerone phosphate => Sedoheptulose 1,7-bisphosphate. Sedoheptulose 1,7-bisphosphate <=> Glycerone phosphate + D-Erythrose 4-phosphate (R01829, EC 4.1.2.13). Catalysed by fructose-bisphosphate aldolase, class II: fbaA.
(9) From the product of step 7: D-Erythrose 4-phosphate + D-Fructose 6-phosphate => Sedoheptulose 7-phosphate + D-Glyceraldehyde 3-phosphate. Sedoheptulose 7-phosphate + D-Glyceraldehyde 3-phosphate <=> D-Erythrose 4-phosphate + D-Fructose 6-phosphate (R08575, EC 2.2.1.2). Catalysed by transaldolase: tal (CONCH_1316).
(10) From the product of step 8: Sedoheptulose 1,7-bisphosphate => Sedoheptulose 7-phosphate. Reaction R01845.
(11) Sedoheptulose 7-phosphate + D-Glyceraldehyde 3-phosphate <=> D-Ribose 5-phosphate + D-Xylulose 5-phosphate (R01641, EC 2.2.1.1). Catalysed by transketolase: tkt.
(12) D-Ribose 5-phosphate <=> D-Ribulose 5-phosphate (R01056, EC 5.3.1.6). Catalysed by ribose 5-phosphate isomerase B: rpiB (CONCH_0694).
(13) From the product of step 11: D-Xylulose 5-phosphate => D-Ribulose 5-phosphate. D-Ribulose 5-phosphate <=> D-Xylulose 5-phosphate (R01529, EC 5.1.3.1). Catalysed by ribulose-phosphate 3-epimerase: rpe (CONCH_0982).
(14) D-Ribulose 5-phosphate => D-Ribulose 1,5-bisphosphate. Reaction R01523.

Further reactions
  Oxaloacetate => (S)-Malate. (S)-Malate + NAD+ <=> Oxaloacetate + NADH + H+ (R00342, EC 1.1.1.37). Catalysed by malate dehydrogenase: mdh (CONCH_0834).
  Oxaloacetate => Phosphoenolpyruvate. ATP + Oxaloacetate <=> ADP + Phosphoenolpyruvate + CO2 (R00341, EC 4.1.1.49). Catalysed by phosphoenolpyruvate carboxykinase (ATP): pckA (CONCH_1156).
  (S)-Malate <=> Pyruvate + CO2. (S)-Malate + NADP+ <=> Pyruvate + CO2 + NADPH + H+ (R00216, EC 1.1.1.40). Catalysed by malate dehydrogenase (oxaloacetate-decarboxylating)(NADP+): mez (CONCH_1245).
